Glycerophospholipid Metabolism in Clostridium ljungdahlii DSM 13528
Subsystem of Clostridium ljungdahlii DSM 13528 (matthiaskoenig/cy3sbml), a genome-scale metabolic model of Clostridium ljungdahlii DSM 13528. It holds 55 reactions and 11 genes.

- 1,2-Diacyl-sn-glycerol (didodecanoyl, n-C12:0) + ATP => ADP + H+ + 1,2-didodecanoyl-sn-glycerol 3-phosphate in the cytosol. Diacylglycerol kinase (n-C12:0), encoded by CLJU_RS03985.
- CTP + H+ + 1,2-didodecanoyl-sn-glycerol 3-phosphate => CDP-1,2-didodecanoylglycerol + Diphosphate in the cytosol. CDP-diacylglycerol synthetase (n-C12:0) (EC 2.7.7.41), encoded by CLJU_RS06465.
- CDP-1,2-didodecanoylglycerol + Glycerol 3-phosphate => CMP + H+ + Phosphatidylglycerophosphate (didodecanoyl, n-C12:0) in the cytosol. Phosphatidylglycerol synthase (n-C12:0) (EC 2.7.8.5), encoded by CLJU_RS06515.
- H2O + Phosphatidylglycerophosphate (didodecanoyl, n-C12:0) => Phosphatidylglycerol (didodecanoyl, n-C12:0) + Phosphate in the cytosol. Phosphatidylglycerol phosphate phosphatase (n-C14:0) (EC 3.1.3.27), no gene assigned.
- 2 Phosphatidylglycerol (didodecanoyl, n-C12:0) <=> Cardiolipin (tetradodecanoyl, n-C12:0) + Glycerol in the cytosol. Cardiolipin synthase (n-C12:0), encoded by CLJU_RS14325 or CLJU_RS04385.
- 2 Phosphatidylglycerol (ditetradecanoyl, n-C14:0) <=> Cardiolipin (tetratetradecanoyl, n-C14:0) + Glycerol in the cytosol. Cardiolipin synthase (n-C14:0), encoded by CLJU_RS14325 or CLJU_RS04385.
- 2 Phosphatidylglycerol (dihexadecanoyl, n-C16:0) <=> Cardiolipin (tetrahexadecanoyl, n-C16:0) + Glycerol in the cytosol. Cardiolipin synthase (n-C16:0), encoded by CLJU_RS14325 or CLJU_RS04385.
- 2 Phosphatidylglycerol (dihexadec-9-enoyl, n-C16:1) <=> Cardiolipin (tetrahexadec-9-enoyl, n-C16:1) + Glycerol in the cytosol. Cardiolipin synthase (n-C16:1), encoded by CLJU_RS14325 or CLJU_RS04385.
- 2 Phosphatidylglycerol (dioctadecanoyl, n-C18:0) <=> Cardiolipin (tetraoctadecanoyl, n-C18:0) + Glycerol in the cytosol. Cardiolipin synthase (n-C18:0), encoded by CLJU_RS14325 or CLJU_RS04385.
- 2 Phosphatidylglycerol (dioctadec-11-enoyl, n-C18:1) <=> Cardiolipin (tetraoctadec-11-enoyl, n-C18:1) + Glycerol in the cytosol. Cardiolipin synthase (n-C18:1), encoded by CLJU_RS04385 or CLJU_RS14325.
- CDP-1,2-didodecanoylglycerol + L-Serine => CMP + H+ + Phosphatidylserine (didodecanoyl, n-C12:0) in the cytosol. Phosphatidylserine syntase (n-C12:0) (EC 2.7.8.8), encoded by CLJU_RS01425.
- H+ + Phosphatidylserine (didodecanoyl, n-C12:0) => CO2 + Phosphatidylethanolamine (didodecanoyl, n-C12:0) in the cytosol. Phosphatidylserine decarboxylase (n-C12:0) (EC 4.1.1.65), encoded by CLJU_RS00340.
- 1,2-Diacyl-sn-glycerol (ditetradecanoyl, n-C14:0) + ATP => ADP + H+ + 1,2-ditetradecanoyl-sn-glycerol 3-phosphate in the cytosol. Diacylglycerol kinase (n-C14:0), encoded by CLJU_RS03985.
- CTP + H+ + 1,2-ditetradecanoyl-sn-glycerol 3-phosphate => CDP-1,2-ditetradecanoylglycerol + Diphosphate in the cytosol. CDP-diacylglycerol synthetase (n-C14:0) (EC 2.7.7.41), encoded by CLJU_RS06465.
- CDP-1,2-ditetradecanoylglycerol + Glycerol 3-phosphate => CMP + H+ + Phosphatidylglycerophosphate (ditetradecanoyl, n-C14:0) in the cytosol. Phosphatidylglycerol synthase (n-C14:0), encoded by CLJU_RS06515.
- H2O + Phosphatidylglycerophosphate (ditetradecanoyl, n-C14:0) => Phosphatidylglycerol (ditetradecanoyl, n-C14:0) + Phosphate in the cytosol. Phosphatidylglycerol phosphate phosphatase (n-C14:0), no gene assigned.
- CDP-1,2-ditetradecanoylglycerol + L-Serine => CMP + H+ + Phosphatidylserine (ditetradecanoyl, n-C14:0) in the cytosol. Phosphatidylserine syntase (n-C14:0), encoded by CLJU_RS01425.
- H+ + Phosphatidylserine (ditetradecanoyl, n-C14:0) => CO2 + Phosphatidylethanolamine (ditetradecanoyl, n-C14:0) in the cytosol. Phosphatidylserine decarboxylase (n-C14:0), encoded by CLJU_RS00340.
- 1,2-Diacyl-sn-glycerol (dihexadecanoyl, n-C16:0) + ATP => ADP + H+ + 1,2-dihexadecanoyl-sn-glycerol 3-phosphate in the cytosol. Diacylglycerol kinase (n-C16:0) (EC 2.7.1.107), encoded by CLJU_RS03985.
- CTP + H+ + 1,2-dihexadecanoyl-sn-glycerol 3-phosphate => CDP-1,2-dihexadecanoylglycerol + Diphosphate in the cytosol. CDP-diacylglycerol synthetase (n-C16:0) (EC 2.7.7.41), encoded by CLJU_RS06465.
- CDP-1,2-dihexadecanoylglycerol + Glycerol 3-phosphate => CMP + H+ + Phosphatidylglycerophosphate (dihexadecanoyl, n-C16:0) in the cytosol. Phosphatidylglycerol synthase (n-C16:0) (EC 2.7.8.5), encoded by CLJU_RS06515.
- H2O + Phosphatidylglycerophosphate (dihexadecanoyl, n-C16:0) => Phosphatidylglycerol (dihexadecanoyl, n-C16:0) + Phosphate in the cytosol. Phosphatidylglycerol phosphate phosphatase (n-C16:0) (EC 3.1.3.27), no gene assigned.
- CDP-1,2-dihexadecanoylglycerol + L-Serine => CMP + H+ + Phosphatidylserine (dihexadecanoyl, n-C16:0) in the cytosol. Phosphatidylserine syntase (n-C16:0) (EC 2.7.8.8), encoded by CLJU_RS01425.
- H+ + Phosphatidylserine (dihexadecanoyl, n-C16:0) => CO2 + Phosphatidylethanolamine (dihexadecanoyl, n-C16:0) in the cytosol. Phosphatidylserine decarboxylase (n-C16:0) (EC 4.1.1.65), encoded by CLJU_RS00340.
- 1,2-Diacyl-sn-glycerol (dihexadec-9-enoyl, n-C16:1) + ATP => ADP + H+ + 1,2-dihexadec-9-enoyl-sn-glycerol 3-phosphate in the cytosol. Diacylglycerol kinase (n-C16:1), encoded by CLJU_RS03985.
- CTP + H+ + 1,2-dihexadec-9-enoyl-sn-glycerol 3-phosphate => CDP-1,2-dihexadec-9-enoylglycerol + Diphosphate in the cytosol. CDP-diacylglycerol synthetase (n-C16:1) (EC 2.7.7.41), encoded by CLJU_RS06465.
- CDP-1,2-dihexadec-9-enoylglycerol + Glycerol 3-phosphate => CMP + H+ + Phosphatidylglycerophosphate (dihexadec-9-enoyl, n-C16:1) in the cytosol. Phosphatidylglycerol synthase (n-C16:1) (EC 2.7.8.5), encoded by CLJU_RS06515.
- H2O + Phosphatidylglycerophosphate (dihexadec-9-enoyl, n-C16:1) => Phosphatidylglycerol (dihexadec-9-enoyl, n-C16:1) + Phosphate in the cytosol. Phosphatidylglycerol phosphate phosphatase (n-C16:1) (EC 3.1.3.27), no gene assigned.
- CDP-1,2-dihexadec-9-enoylglycerol + L-Serine => CMP + H+ + Phosphatidylserine (dihexadec-9-enoyl, n-C16:1) in the cytosol. Phosphatidylserine syntase (n-C16:1) (EC 2.7.8.8), encoded by CLJU_RS01425.
- H+ + Phosphatidylserine (dihexadec-9-enoyl, n-C16:1) => CO2 + Phosphatidylethanolamine (dihexadec-9enoyl, n-C16:1) in the cytosol. Phosphatidylserine decarboxylase (n-C16:1) (EC 4.1.1.65), encoded by CLJU_RS00340.
- 1,2-Diacyl-sn-glycerol (dioctadecanoyl, n-C18:0) + ATP => ADP + H+ + 1,2-dioctadecanoyl-sn-glycerol 3-phosphate in the cytosol. Diacylglycerol kinase (n-C18:0), encoded by CLJU_RS03985.
- CTP + H+ + 1,2-dioctadecanoyl-sn-glycerol 3-phosphate => CDP-1,2-dioctadecanoylglycerol + Diphosphate in the cytosol. CDP-diacylglycerol synthetase (n-C18:0) (EC 2.7.7.41), encoded by CLJU_RS06465.
- CDP-1,2-dioctadecanoylglycerol + Glycerol 3-phosphate => CMP + H+ + Phosphatidylglycerophosphate (dioctadecanoyl, n-C18:0) in the cytosol. Phosphatidylglycerol synthase (n-C18:0) (EC 2.7.8.5), encoded by CLJU_RS06515.
- H2O + Phosphatidylglycerophosphate (dioctadecanoyl, n-C18:0) => Phosphatidylglycerol (dioctadecanoyl, n-C18:0) + Phosphate in the cytosol. Phosphatidylglycerol phosphate phosphatase (n-C18:0) (EC 3.1.3.27), no gene assigned.
- CDP-1,2-dioctadecanoylglycerol + L-Serine => CMP + H+ + Phosphatidylserine (dioctadecanoyl, n-C18:0) in the cytosol. Phosphatidylserine syntase (n-C18:0) (EC 2.7.8.8), encoded by CLJU_RS01425.
- H+ + Phosphatidylserine (dioctadecanoyl, n-C18:0) => CO2 + Phosphatidylethanolamine (dioctadecanoyl, n-C18:0) in the cytosol. Phosphatidylserine decarboxylase (n-C18:0) (EC 4.1.1.65), encoded by CLJU_RS00340.
- 1,2-Diacyl-sn-glycerol (dioctadec-11-enoyl, n-C18:1) + ATP => ADP + H+ + 1,2-dioctadec-11-enoyl-sn-glycerol 3-phosphate in the cytosol. Diacylglycerol kinase (n-C18:1), encoded by CLJU_RS03985.
- CTP + H+ + 1,2-dioctadec-11-enoyl-sn-glycerol 3-phosphate => CDP-1,2-dioctadec-11-enoylglycerol + Diphosphate in the cytosol. CDP-diacylglycerol synthetase (n-C18:1) (EC 2.7.7.41), encoded by CLJU_RS06465.
- CDP-1,2-dioctadec-11-enoylglycerol + Glycerol 3-phosphate => CMP + H+ + Phosphatidylglycerophosphate (dioctadec-11-enoyl, n-C18:1) in the cytosol. Phosphatidylglycerol synthase (n-C18:1) (EC 2.7.8.5), encoded by CLJU_RS06515.
- H2O + Phosphatidylglycerophosphate (dioctadec-11-enoyl, n-C18:1) => Phosphatidylglycerol (dioctadec-11-enoyl, n-C18:1) + Phosphate in the cytosol. Phosphatidylglycerol phosphate phosphatase (n-C18:1) (EC 3.1.3.27), no gene assigned.
- CDP-1,2-dioctadec-11-enoylglycerol + L-Serine => CMP + H+ + Phosphatidylserine (dioctadec-11-enoyl, n-C18:1) in the cytosol. Phosphatidylserine syntase (n-C18:1) (EC 2.7.8.8), encoded by CLJU_RS01425.
- H+ + Phosphatidylserine (dioctadec-11-enoyl, n-C18:1) => CO2 + Phosphatidylethanolamine (dioctadec-11-enoyl, n-C18:1) in the cytosol. Phosphatidylserine decarboxylase (n-C18:1) (EC 4.1.1.65), encoded by CLJU_RS00340.
- Dodecanoyl-ACP (n-C12:0ACP) + Glycerol 3-phosphate => 1-dodecanoyl-sn-glycerol 3-phosphate + Acyl carrier protein in the cytosol. Glycerol-3-phosphate acyltransferase (C12:0) (EC 2.3.1.15), encoded by CLJU_RS06280.
- 1-dodecanoyl-sn-glycerol 3-phosphate + Dodecanoyl-ACP (n-C12:0ACP) => Acyl carrier protein + 1,2-didodecanoyl-sn-glycerol 3-phosphate in the cytosol. 1-tetradecanoyl-sn-glycerol 3-phosphate O-acyltransferase (n-C12:0) (EC 2.3.1.51), encoded by CLJU_RS19340 or CLJU_RS03245.
- Glycerol 3-phosphate + Myristoyl-ACP (n-C14:0ACP) => 1-tetradecanoyl-sn-glycerol 3-phosphate + Acyl carrier protein in the cytosol. Glycerol-3-phosphate acyltransferase (C14:0) (EC 2.3.1.15), encoded by CLJU_RS06280.
- 1-tetradecanoyl-sn-glycerol 3-phosphate + Myristoyl-ACP (n-C14:0ACP) => Acyl carrier protein + 1,2-ditetradecanoyl-sn-glycerol 3-phosphate in the cytosol. 1-tetradecanoyl-sn-glycerol 3-phosphate O-acyltransferase (n-C14:0) (EC 2.3.1.51), encoded by CLJU_RS19340 or CLJU_RS03245.
- Glycerol 3-phosphate + Palmitoyl-ACP (n-C16:0ACP) => 1-hexadecanoyl-sn-glycerol 3-phosphate + Acyl carrier protein in the cytosol. Glycerol-3-phosphate acyltransferase (C16:0) (EC 2.3.1.15), encoded by CLJU_RS06280.
- 1-hexadecanoyl-sn-glycerol 3-phosphate + Palmitoyl-ACP (n-C16:0ACP) => Acyl carrier protein + 1,2-dihexadecanoyl-sn-glycerol 3-phosphate in the cytosol. 1-hexadecanoyl-sn-glycerol 3-phosphate O-acyltransferase (n-C16:0) (EC 2.3.1.51), encoded by CLJU_RS19340 or CLJU_RS03245.
- Glycerol 3-phosphate + Cis-hexadec-9-enoyl-[acyl-carrier protein] (n-C16:1) => 1-hexadec-9-enoyl-sn-glycerol 3-phosphate + Acyl carrier protein in the cytosol. Glycerol-3-phosphate acyltransferase (C16:1) (EC 2.3.1.15), encoded by CLJU_RS06280.
- 1-hexadec-9-enoyl-sn-glycerol 3-phosphate + Cis-hexadec-9-enoyl-[acyl-carrier protein] (n-C16:1) => Acyl carrier protein + 1,2-dihexadec-9-enoyl-sn-glycerol 3-phosphate in the cytosol. 1-hexadec-7-enoyl-sn-glycerol 3-phosphate O-acyltransferase (n-C16:1) (EC 2.3.1.51), encoded by CLJU_RS03245 or CLJU_RS19340.
- Glycerol 3-phosphate + Octadecanoyl-ACP (n-C18:0ACP) => 1-octadecanoyl-sn-glycerol 3-phosphate + Acyl carrier protein in the cytosol. Glycerol-3-phosphate acyltransferase (C18:0) (EC 2.3.1.15), encoded by CLJU_RS06280.
- 1-octadecanoyl-sn-glycerol 3-phosphate + Octadecanoyl-ACP (n-C18:0ACP) => Acyl carrier protein + 1,2-dioctadecanoyl-sn-glycerol 3-phosphate in the cytosol. 1-octadecanoyl-sn-glycerol 3-phosphate O-acyltransferase (n-C18:0) (EC 2.3.1.51), encoded by CLJU_RS03245 or CLJU_RS19340.
- Glycerol 3-phosphate + Cis-octadec-11-enoyl-[acyl-carrier protein] (n-C18:1) => 1-octadec-11-enoyl-sn-glycerol 3-phosphate + Acyl carrier protein in the cytosol. Glycerol-3-phosphate acyltransferase (C18:1) (EC 2.3.1.15), encoded by CLJU_RS06280.
- 1-octadec-11-enoyl-sn-glycerol 3-phosphate + Cis-octadec-11-enoyl-[acyl-carrier protein] (n-C18:1) => Acyl carrier protein + 1,2-dioctadec-11-enoyl-sn-glycerol 3-phosphate in the cytosol. 1-octadec-7-enoyl-sn-glycerol 3-phosphate O-acyltransferase (n-C18:1) (EC 2.3.1.51), encoded by CLJU_RS03245 or CLJU_RS19340.
- Glycerol 3-phosphate + Nicotinamide adenine dinucleotide phosphate <=> Dihydroxyacetone phosphate + H+ + Nicotinamide adenine dinucleotide phosphate - reduced in the cytosol. Glycerol-3-phosphate dehydrogenase (NADP) (EC 1.1.1.94), encoded by gpsA [CLJU_RS06125].